Benzoate degradation in Mycobacterium sp. EPa45
Subsystem of KBase model GCF_001021385.1, a genome-scale metabolic model of Mycobacterium sp. EPa45. It holds 6 reactions and 11 genes.
The model file names no subsystems; reactions are grouped by the subsystem or pathway that their identifiers have in BiGG, VMH, KEGG or MetaCyc, so a group may be only a fragment of its pathway.

- NADP + (S)-3-Hydroxybutyryl-CoA ⇌ NADPH + H+ + Acetoacetyl-CoA in the cytosol. (S)-3-Hydroxybutanoyl-CoA:NADP+ oxidoreductase (EC 1.1.1.157), encoded by AB431_RS03665. KEGG R01976.
- O2 + Protocatechuate → 2 H+ + 3-Carboxy-cis,cis-muconate in the cytosol. Protocatechuate:oxygen 3,4-oxidoreductase (decyclizing) (EC 1.13.11.3), encoded by (AB431_RS15585 and AB431_RS15735) or AB431_RS15740. KEGG R01631.
- 4-Carboxymuconolactone ⇌ H+ + 3-Carboxy-cis,cis-muconate in the cytosol. 2-Carboxy-2,5-dihydro-5-oxofuran-2-acetate lyase (decyclizing) (EC 5.5.1.2), encoded by AB431_RS15730 and AB431_RS04530. KEGG R03307.
- H+ + 4-Carboxymuconolactone → CO2 + 3-oxoadipate-enol-lactone in the cytosol. 4-Carboxymuconolactone carboxy-lyase (EC 4.1.1.44), encoded by AB431_RS12575 and AB431_RS08850 and AB431_RS26930 and AB431_RS15725. KEGG R03470.
- H2O + 3-oxoadipate-enol-lactone → H+ + 3-Oxoadipate in the cytosol. 4-Carboxymethylbut-3-en-4-olide enol-lactonohydrolase (EC 3.1.1.24), encoded by AB431_RS15725. KEGG R02991.
- 2-Hydroxymuconate → 4-Oxalocrotonate in the cytosol. 4-oxalocrotonate tautomerase (EC 5.3.2.-, 5.3.2.6), encoded by AB431_RS19340. KEGG R03966.

Genes: AB431_RS03665, AB431_RS15585, AB431_RS15735, AB431_RS15740, AB431_RS12575, AB431_RS08850, AB431_RS26930, AB431_RS15725, AB431_RS15730, AB431_RS04530, AB431_RS19340